Pathway: Naphthalene degradation - Bacillus cereus ATCC 10987
KEGG pathway bca00626
Organism: Bacillus cereus ATCC 10987 (Prokaryotes > Bacteria > Bacilli > Bacillus)
Derived from the reference map by orthology, which does not show that the pathway is active here.
Class: Metabolism > Xenobiotics biodegradation and metabolism

Reactions:
1-Hydroxymethylnaphthalene => 1-Naphthaldehyde. 1-Hydroxymethylnaphthalene + NAD+ <=> 1-Naphthaldehyde + NADH + H+ (R06917, EC 1.1.1.1). Catalysed by alcohol dehydrogenase: BCE_2604, BCE_2252; S-(hydroxymethyl)glutathione dehydrogenase / alcohol dehydrogenase: adhB (BCE_3145); acetaldehyde dehydrogenase / alcohol dehydrogenase: BCE_4453; alcohol dehydrogenase, propanol-preferring: BCE_2296.
(2-Naphthyl)methanol => 2-Naphthaldehyde. (2-Naphthyl)methanol + NAD+ <=> 2-Naphthaldehyde + NADH + H+ (R06927, EC 1.1.1.1). Catalysed by alcohol dehydrogenase: BCE_2604, BCE_2252; S-(hydroxymethyl)glutathione dehydrogenase / alcohol dehydrogenase: adhB; acetaldehyde dehydrogenase / alcohol dehydrogenase: BCE_4453; alcohol dehydrogenase, propanol-preferring: BCE_2296.
